One subsystem of Path2Models BMID000000141550, a genome-scale metabolic model of Carboxydothermus hydrogenoformans (strain Z-2901 / DSM 6008): 4 reactions and 8 genes.
The model assigns no subsystems; reactions are grouped by the KEGG pathway of their KEGG reaction, so a group may be only a fragment of its pathway. Arrows are two-way because the pipeline did not curate directions.

1. dTDP-6-deoxy-L-talose:NADP+ 4-oxidoreductase, EC 1.1.1.133, 1.1.1.134
   H(+) + dTDP-4-dehydro-6-deoxy-L-mannose(2-) + NADPH <=> NADP(+) + dTDP-6-deoxy-beta-L-mannose  (intracellular)
   Genes: CHY_0978 or MetaCyc_GJCN_977_MONOMER

2. dTDP-4-dehydro-6-deoxy-D-glucose 3,5-epimerase, EC 5.1.3.13
   dTDP-4-dehydro-6-deoxy-L-mannose(2-) <=> dTDP-4-dehydro-6-deoxy-alpha-D-glucose  (intracellular)
   Genes: CHY_0977 or MetaCyc_GJCN_976_MONOMER

3. dTDPglucose 4,6-hydro-lyase, EC 4.2.1.46
   H2O + dTDP-4-dehydro-6-deoxy-alpha-D-glucose <=> dTDP-alpha-D-glucose  (intracellular)
   Genes: CHY_0979 or MetaCyc_GJCN_978_MONOMER

4. dTTP:alpha-D-glucose-1-phosphate thymidylyltransferase, EC 2.7.7.24, 2.7.7.33
   H(+) + diphosphate(3-) + dTDP-alpha-D-glucose <=> H(+) + dTTP(3-) + alpha-D-glucose 1-phosphate(2-)  (intracellular)
   Genes: CHY_0976 or MetaCyc_GJCN_975_MONOMER

Subsystem: Polyketide sugar unit biosynthesis